Citric acid cycle in Enterococcus faecium D344SRF
Subsystem of AGORA2 Enterococcus faecium D344SRF, a genome-scale metabolic model of Enterococcus faecium D344SRF, version 2.01. It holds 8 reactions and 8 genes.

reaction | equation | compartment | EC | gene rule | PMID
Malate Dehydrogenase | L-malate + Nicotinamide adenine dinucleotide <-> proton + Nicotinamide adenine dinucleotide - reduced + Oxaloacetate | cytosol | 1.1.1.299, 1.1.1.37 | 565665.3.1476_38.peg or 565665.3.93_38.peg | -
ITP oxaloacetate carboxy lyase adding ITP phosphoenolpyruvate forming, irreversible | ITP(3-) + Oxaloacetate -> Carbon dioxide + IDP(3-) + Phosphoenolpyruvate | cytosol | - | EDAG_RS15265 or WP_002317935.1 | -
phosphoenolpyruvate carboxykinase | ATP + Oxaloacetate -> ADP + Carbon dioxide + Phosphoenolpyruvate | cytosol | 4.1.1.49 | 565665.3.2229_20.peg | -
malic enzyme (NAD) | L-malate + Nicotinamide adenine dinucleotide -> Carbon dioxide + Nicotinamide adenine dinucleotide - reduced + Pyruvate | cytosol | 1.1.1.38 | EDAG_RS11035 | -
fumarate reductase | Fumarate + Menaquinol 8 -> Menaquinone 8 + Succinate | cytosol | 1.3.99.1 | 565665.3.1502_22.peg | -
succinate dehydrogenase | Flavin adenine dinucleotide oxidized + Succinate <-> Flavin adenine dinucleotide reduced + Fumarate | cytosol | 1.3.5.2 | EDAG_RS15245 | -
fumarate reductase | 2-Demethylmenaquinol 8 + Fumarate -> 2-Demethylmenaquinone 8 + Succinate | cytosol | 1.3.99.1 | 565665.3.1502_22.peg | -
fumarate reductase | Fumarate + Ubiquinol-8 -> Ubiquinone-8 + Succinate | cytosol | 1.3.99.1 | - | -

Genes: 565665.3.1502_22.peg, 565665.3.1476_38.peg, 565665.3.93_38.peg, EDAG_RS11035, EDAG_RS15265, WP_002317935.1, 565665.3.2229_20.peg, EDAG_RS15245